Inorganic Ion Transport and Metabolism in Afipia birgiae 34632
Subsystem of EMBL GEMs Afipia birgiae 34632, a genome-scale metabolic model of Afipia birgiae 34632. It holds 44 reactions and 43 genes.
The model file names no subsystems; reactions are grouped by the subsystem or pathway that their identifiers have in BiGG, VMH, KEGG or MetaCyc, so a group may be only a fragment of its pathway.

reaction | equation | compartment | EC | gene rule | PMID
Chloride transport out via proton antiport (2:1) (periplasm) | H+ [cytosol] + 2 Chloride [periplasm] → 2 Chloride [cytosol] + H+ [periplasm] | several | - | - | -
Cuprous Oxidase (Cu+1) | 4 Cu+ + 4 H+ + O2 → 4 Cu2+ + 2 H2O | periplasm | 1.16.3 | WP_040426544.1 or WP_040426588.1 or WP_040427209.1 | -
Copper transport in via permease (no H+) | Cu2+ [periplasm] → Cu2+ [cytosol] | several | - | - | -
Copper (Cu+2) ABC transporter (periplasm) | ATP [cytosol] + Cu2+ [cytosol] + H2O [cytosol] → ADP [cytosol] + H+ [cytosol] + Phosphate [cytosol] + Cu2+ [periplasm] | several | 3.6.3.4 | WP_040425291.1 or WP_084494578.1 | -
FMNH2-dependent monooxygenase (methanesulfonate) | Reduced FMN + Methanesulfonate + O2 → Formaldehyde + FMN + H+ + H2O + Sulfite | cytosol | 1.14.14.5 | - | -
Fe-enterobactin transport via ABC system (periplasm) | ATP [cytosol] + H2O [cytosol] + Fe-enterobactin [periplasm] → ADP [cytosol] + Fe-enterobactin [cytosol] + H+ [cytosol] + Phosphate [cytosol] | several | 3.6.3.34 | - | -
Fe-enterobactin reduction (Fe(III)-unloading) | FADH2 + 2 Fe-enterobactin → 2 Enterochelin + FAD + 2 Fe2+ + 2 H+ | cytosol | - | - | -
Iron (Fe+2) transport out via proton antiport (periplasm) | Fe2+ [cytosol] + H+ [periplasm] → H+ [cytosol] + Fe2+ [periplasm] | several | - | WP_019197804.1 | -
Iron (II) transport via ABC system (periplasm) | ATP [cytosol] + H2O [cytosol] + Fe2+ [periplasm] → ADP [cytosol] + Fe2+ [cytosol] + H+ [cytosol] + Phosphate [cytosol] | several | - | WP_019196443.1 | -
Ferroxidase | 4 Fe2+ + 4 H+ + O2 → 4 Fe3+ + 2 H2O | periplasm | 1.16.3.1 | WP_040426544.1 or WP_040426588.1 or WP_040427209.1 | -
Iron (III) transport via ABC system (periplasm to cytoplasm) | ATP [cytosol] + H2O [cytosol] + Fe3+ [periplasm] → ADP [cytosol] + Fe3+ [cytosol] + H+ [cytosol] + Phosphate [cytosol] | several | 3.6.3.30 | WP_019195589.1 and WP_019198033.1 and WP_040425855.1 | -
Enterochelin transport (secretion periplasm) | Enterochelin [periplasm] + H+ [periplasm] → H+ [cytosol] + Enterochelin [extracellular space] | several | - | WP_019197628.1 or WP_040425484.1 | -
Mercury (Hg+2) ABC transporter (periplasm) | ATP [cytosol] + H2O [cytosol] + Hg2+ [cytosol] → ADP [cytosol] + H+ [cytosol] + Phosphate [cytosol] + Hg2+ [periplasm] | several | - | WP_040425291.1 | -
Mercury (Hg+2) transport out via proton antiport (periplasm) | Hg2+ [cytosol] + H+ [periplasm] → H+ [cytosol] + Hg2+ [periplasm] | several | - | WP_019197804.1 | -
Magnesium (+2) transport in via diffusion | Magnesium [periplasm] → Magnesium [cytosol] | several | - | WP_019195955.1 | -
Magnesium (Mg+2) ABC transporter (ubtake, periplasm) | ATP [cytosol] + H2O [cytosol] + Magnesium [periplasm] → ADP [cytosol] + H+ [cytosol] + Magnesium [cytosol] + Phosphate [cytosol] | several | 3.6.3.2 | WP_019195445.1 or WP_019200043.1 | -
Manganese (Mn+2) transport out via proton antiport (periplasm) | Mn2+ [cytosol] + H+ [periplasm] → H+ [cytosol] + Mn2+ [periplasm] | several | - | WP_019197200.1 or WP_019197804.1 or WP_040427215.1 | -
Molybdate transport via ABC system (periplasm) | ATP [cytosol] + H2O [cytosol] + Molybdate [periplasm] → ADP [cytosol] + H+ [cytosol] + Molybdate [cytosol] + Phosphate [cytosol] | several | 3.6.3.29 | (WP_019199626.1 and WP_019199627.1 and WP_040426732.1) or (WP_019199912.1 and WP_051488592.1 and WP_084494588.1) or (WP_019199912.1 and WP_019199914.1 and WP_051488592.1 and WP_084494588.1) or (WP_019199912.1 and WP_040427669.1 and WP_051488592.1 and WP_084494588.1) or (WP_019199924.1 and WP_019199925.1 and WP_040427669.1 and WP_082773468.1) | -
Sodium transport out via proton antiport (cytoplasm to periplasm) | Sodium [cytosol] + H+ [periplasm] → H+ [cytosol] + Sodium [periplasm] | several | - | WP_019197901.1 or WP_019198405.1 | -
Ammonia reversible transport (periplasm) | Ammonium [periplasm] ⇌ Ammonium [cytosol] | several | - | WP_040426840.1 (can also be spontaneous) | -
Nitrate transport in via nitrite antiport (periplasm) | Nitrite [cytosol] + Nitrate [periplasm] → Nitrate [cytosol] + Nitrite [periplasm] | several | - | WP_019198803.1 | -
O2 transport via diffusion (periplasm) | O2 [periplasm] ⇌ O2 [cytosol] | several | - | none (spontaneous) | -
Phosphate reversible transport via symport (periplasm) | H+ [periplasm] + Phosphate [periplasm] ⇌ H+ [cytosol] + Phosphate [cytosol] | several | - | WP_019197465.1 | -
Phosphate transport via ABC system (uptake, periplasm) | ATP [cytosol] + H2O [cytosol] + Phosphate [periplasm] → ADP [cytosol] + H+ [cytosol] + 2 Phosphate [cytosol] | several | 3.6.3.27 | WP_019197625.1 and WP_019197626.1 and WP_019197628.1 and WP_040426130.1 | -
Salmochelin S4 Fe III transport via ABC system periplasm | ATP [cytosol] + H2O [cytosol] + Salmochelin-S4-Fe-III [periplasm] → ADP [cytosol] + H+ [cytosol] + Phosphate [cytosol] + Salmochelin-S4-Fe-III [cytosol] | several | - | - | -
Salmochelin S4 Fe III reduction Fe III unloading | FADH2 + 2 Salmochelin-S4-Fe-III → FAD + 2 Fe2+ + 2 H+ + 2 Salmochelin-S4 | cytosol | - | - | -
Salmochelin S4 transport secretion periplasm | H+ [periplasm] + Salmochelin-S4 [periplasm] → H+ [cytosol] + Salmochelin-S4 [extracellular space] | several | - | - | -
Sulfate transport in via proton symport (periplasm to cytoplasm) | H+ [periplasm] + Sulfate [periplasm] → H+ [cytosol] + Sulfate [cytosol] | several | - | WP_019195773.1 | -
Sulfate transport via ABC system (periplasm) | ATP [cytosol] + H2O [cytosol] + Sulfate [periplasm] → ADP [cytosol] + H+ [cytosol] + Phosphate [cytosol] + Sulfate [cytosol] | several | 3.6.3.25 | (WP_019199626.1 and WP_019199627.1 and WP_040426732.1) or (WP_019199912.1 and WP_051488592.1 and WP_084494588.1) or (WP_019199912.1 and WP_019199914.1 and WP_051488592.1 and WP_084494588.1) or (WP_019199912.1 and WP_019199925.1 and WP_040427669.1 and WP_082773468.1) or (WP_019199912.1 and WP_040427669.1 and WP_051488592.1 and WP_084494588.1) or (WP_019199924.1 and WP_019199925.1 and WP_040427669.1 and WP_082773468.1) | -
Thiosulfate transport via ABC system (periplasm) | ATP [cytosol] + H2O [cytosol] + Thiosulfate [periplasm] → ADP [cytosol] + H+ [cytosol] + Phosphate [cytosol] + Thiosulfate [cytosol] | several | 3.6.3.25 | (WP_019199912.1 and WP_051488592.1 and WP_084494588.1) or (WP_019199912.1 and WP_019199914.1 and WP_051488592.1 and WP_084494588.1) or (WP_019199912.1 and WP_019199925.1 and WP_040427669.1 and WP_082773468.1) or (WP_019199912.1 and WP_040427669.1 and WP_051488592.1 and WP_084494588.1) or (WP_019199924.1 and WP_019199925.1 and WP_040427669.1 and WP_082773468.1) | -
Zinc (Zn+2) ABC transporter, efflux (periplasm) | ATP [cytosol] + H2O [cytosol] + Zinc [cytosol] → ADP [cytosol] + H+ [cytosol] + Phosphate [cytosol] + Zinc [periplasm] | several | 3.6.3.5 | WP_040425291.1 | -
Zinc (Zn+2) transport out via proton antiport (periplasm) | Zinc [cytosol] + H+ [periplasm] → H+ [cytosol] + Zinc [periplasm] | several | - | WP_019197200.1 or WP_019197804.1 or WP_040427215.1 | -
Cadmium (Cd+2) ABC transporter (periplasm) | ATP [cytosol] + Cadmium [cytosol] + H2O [cytosol] → ADP [cytosol] + H+ [cytosol] + Phosphate [cytosol] + Cadmium [periplasm] | several | 3.6.3.46 | WP_040425291.1 | -
Cadmium (+2) transport in via permease (no H+) | Cadmium [periplasm] → Cadmium [cytosol] | several | - | - | -
Cadmium (Cd+2) transport out via proton antiport (periplasm) | Cadmium [cytosol] + H+ [periplasm] → H+ [cytosol] + Cadmium [periplasm] | several | - | WP_019197200.1 or WP_019197804.1 or WP_040427215.1 | -
Cobalt (Co+2) ABC transporter (periplasm) | ATP [cytosol] + Co2+ [cytosol] + H2O [cytosol] → ADP [cytosol] + H+ [cytosol] + Phosphate [cytosol] + Co2+ [periplasm] | several | - | WP_040425291.1 | -
Cobalt transport in via permease (no H+) | Co2+ [periplasm] → Co2+ [cytosol] | several | - | WP_019195955.1 | -
Cobalt (Co+2) transport out via proton antiport (periplasm) | Co2+ [cytosol] + H+ [periplasm] → H+ [cytosol] + Co2+ [periplasm] | several | - | WP_019197200.1 or WP_019197804.1 or WP_040427215.1 | -
Potassium ABC transporter (periplasm) | ATP [cytosol] + H2O [cytosol] + Potassium [periplasm] → ADP [cytosol] + H+ [cytosol] + Potassium [cytosol] + Phosphate [cytosol] | several | 3.6.3.12 | WP_019199462.1 and WP_019199463.1 and WP_019199464.1 | -
Potassium transport out via proton antiport (periplasm) | Potassium [cytosol] + H+ [periplasm] → H+ [cytosol] + Potassium [periplasm] | several | - | WP_019195946.1 or WP_019196313.1 or WP_019197901.1 or WP_019198405.1 | -
Potassium transport in via proton symport (periplasm) | H+ [periplasm] + Potassium [periplasm] → H+ [cytosol] + Potassium [cytosol] | several | - | WP_019197748.1 | -
Nickle (Ni+2) ABC transporter (periplasm) | ATP [cytosol] + H2O [cytosol] + Nickel [cytosol] → ADP [cytosol] + H+ [cytosol] + Phosphate [cytosol] + Nickel [periplasm] | several | 3.6.3.24 | WP_040425291.1 | -
Nickel (+2) transport in via permease (no H+) | Nickel [periplasm] → Nickel [cytosol] | several | - | WP_019195955.1 | -
Nickle (Ni+2) transport out via proton antiport (periplasm) | Nickel [cytosol] + H+ [periplasm] → H+ [cytosol] + Nickel [periplasm] | several | - | WP_019197200.1 or WP_019197804.1 or WP_040427215.1 | -